Gut microbiome atlas model msp_0405: Citrate cycle (TCA cycle)
Organism: Ruminococcus sp. CAG:403 (metagenomic species pangenome msp_0405)
9 reactions.
The model file names no subsystems; reactions are grouped by the subsystem or pathway that their identifiers have in BiGG, VMH, KEGG or MetaCyc, so a group may be only a fragment of its pathway.

1. Oxalosuccinate:NADP+ oxidoreductase (decarboxylating) (rxn00199), EC 1.1.1.42
   H+ + Oxalosuccinate -> CO2 + 2-Oxoglutarate  (cytosol)

2. 2-oxoglutarate:ferredoxin oxidoreductase (decarboxylating) (rxn14048), EC 1.2.7.3
   CoA + 2-Oxoglutarate + 2 Oxidizedferredoxin -> CO2 + 2 H+ + Succinyl-CoA + 2 Reducedferredoxin  (cytosol)

3. Pyruvate:carbon-dioxide ligase (ADP-forming) (rxn00250), EC 6.4.1.1
   ATP + Pyruvate + H2CO3 <-> ADP + Phosphate + Oxaloacetate + H+  (cytosol)

4. Citrate oxaloacetate-lyase ((pro-3S)-CH2COO- -> acetyl-CoA) (rxn00256), EC 2.3.3.1, 2.3.3.3, 4.1.3.7
   H2O + Acetyl-CoA + Oxaloacetate -> CoA + H+ + Citrate  (cytosol)

5. citrate hydro-lyase (rxn00974), EC 4.2.1.3, 4.2.1.4
   Citrate <-> H2O + cis-Aconitate  (cytosol)

6. isocitrate hydro-lyase (rxn01388), EC 4.2.1.3
   Isocitrate <-> H2O + cis-Aconitate  (cytosol)

7. (S)-Malate hydro-lyase (rxn00799), EC 4.2.1.2
   L-Malate <-> H2O + Fumarate  (cytosol)

8. Succinate:ubiquinone oxidoreductase (rxn06109), EC 1.3.5.1
   Succinate + Q <-> Fumarate + QH2  (cytosol)

9. Isocitrate:NADP+ oxidoreductase (decarboxylating) (rxn01387), EC 1.1.1.42
   NADPH + H+ + Oxalosuccinate -> NADP + Isocitrate  (cytosol)